Glyoxylate and dicarboxylate metabolism - Rhizobium leguminosarum bv. trifolii WSM1689
KEGG pathway rlb00630
Organism: Rhizobium leguminosarum bv. trifolii WSM1689 (Prokaryotes > Bacteria > Alphaproteobacteria > Rhizobium)
Derived from the reference map by orthology, which does not show that the pathway is active here.
Class: Metabolism > Carbohydrate metabolism

## Glyoxylate cycle (module M00012, complete in this genome)
1. Acetyl-CoA + Oxaloacetate <=> Citrate. Citrate + CoA <=> Acetyl-CoA + H2O + Oxaloacetate (R00351, EC 2.3.3.1). Catalysed by citrate synthase: gltA (RLEG3_19420), RLEG3_20775, RLEG3_20780.
2. Citrate <=> cis-Aconitate. Citrate <=> cis-Aconitate + H2O (R01325, EC 4.2.1.3). Catalysed by aconitate hydratase: RLEG3_31235.
3. cis-Aconitate <=> Isocitrate. Isocitrate <=> cis-Aconitate + H2O (R01900, EC 4.2.1.3). Catalysed by aconitate hydratase: RLEG3_31235.
4. Isocitrate => Glyoxylate. Isocitrate <=> Succinate + Glyoxylate (R00479, EC 4.1.3.1). Catalysed by isocitrate/methylisocitrate lyase: RLEG3_11915.
5. Acetyl-CoA + Glyoxylate <=> (S)-Malate. (S)-Malate + CoA <=> Acetyl-CoA + H2O + Glyoxylate (R00472, EC 2.3.3.9). Catalysed by malate synthase: RLEG3_32545.
6. (S)-Malate <=> Oxaloacetate. (S)-Malate + NAD+ <=> Oxaloacetate + NADH + H+ (R00342, EC 1.1.1.37). Catalysed by malate dehydrogenase: RLEG3_30935.

## Propanoyl-CoA metabolism, propanoyl-CoA => succinyl-CoA (module M00741, complete in this genome)
1. Propanoyl-CoA => (S)-Methylmalonyl-CoA. ATP + Propanoyl-CoA + HCO3- <=> ADP + Orthophosphate + (S)-Methylmalonyl-CoA (R01859, EC 6.4.1.3). Catalysed by propionyl-CoA carboxylase alpha subunit: RLEG3_21065; propionyl-CoA carboxylase beta subunit: RLEG3_21095.
2. (S)-Methylmalonyl-CoA => (R)-Methylmalonyl-CoA. (R)-Methylmalonyl-CoA <=> (S)-Methylmalonyl-CoA (R02765, EC 5.1.99.1). Catalysed by methylmalonyl-CoA/ethylmalonyl-CoA epimerase: RLEG3_17270.
3. (R)-Methylmalonyl-CoA <=> Succinyl-CoA (R00833, EC 5.4.99.2). Catalysed by methylmalonyl-CoA mutase: RLEG3_00835.

## Further reactions
* Acetyl-CoA => Acetoacetyl-CoA. 2 Acetyl-CoA <=> CoA + Acetoacetyl-CoA (R00238, EC 2.3.1.9). Catalysed by acetyl-CoA C-acetyltransferase: RLEG3_01300, RLEG3_07375, RLEG3_11100, RLEG3_31715.
* Acetoacetyl-CoA => (R)-3-Hydroxybutanoyl-CoA. (R)-3-Hydroxybutanoyl-CoA + NADP+ <=> Acetoacetyl-CoA + NADPH + H+ (R01977, EC 1.1.1.36). Catalysed by acetoacetyl-CoA reductase: RLEG3_31710.
* (2S)-Ethylmalonyl-CoA <=> (2R)-Ethylmalonyl-CoA (R09979, EC 5.1.99.1). Catalysed by methylmalonyl-CoA/ethylmalonyl-CoA epimerase: RLEG3_17270.
* 2-Phosphoglycolate => Glycolate. 2-Phosphoglycolate + H2O <=> Glycolate + Orthophosphate (R01334, EC 3.1.3.18). Catalysed by phosphoglycolate phosphatase: RLEG3_12815, RLEG3_21110, RLEG3_21805.
* Glycolate + Oxygen <=> Glyoxylate + Hydrogen peroxide (R00475, EC 1.1.3.15). Catalysed by glycolate dehydrogenase FAD-linked subunit: RLEG3_12555; glycolate dehydrogenase FAD-binding subunit: RLEG3_12560; glycolate dehydrogenase iron-sulfur subunit: RLEG3_12565.
* Hydrogen peroxide => Oxygen. 2 Hydrogen peroxide <=> Oxygen + 2 H2O (R00009, EC 1.11.1.6). Catalysed by catalase: RLEG3_18350.
* Glycine => L-Serine. 5,10-Methylenetetrahydrofolate + Glycine + H2O <=> Tetrahydrofolate + L-Serine (R00945, EC 2.1.2.1). Catalysed by glycine hydroxymethyltransferase: RLEG3_16715.
* Hydroxypyruvate => D-Glycerate. D-Glycerate + NAD+ <=> Hydroxypyruvate + NADH + H+ (R01388, EC 1.1.1.26, 1.1.1.81). Catalysed by glyoxylate reductase: RLEG3_33205; glyoxylate/hydroxypyruvate reductase: RLEG3_08365, RLEG3_33420.
* Hydroxypyruvate => D-Glycerate. D-Glycerate + NADP+ <=> Hydroxypyruvate + NADPH + H+ (R01392, EC 1.1.1.79, 1.1.1.81). Catalysed by glyoxylate/hydroxypyruvate reductase: RLEG3_08365, RLEG3_33420.
* Glycine => Ammonia. Glycine + Tetrahydrofolate + NAD+ <=> 5,10-Methylenetetrahydrofolate + Ammonia + CO2 + NADH + H+ (R01221, EC 1.4.1.27). Catalysed by glycine cleavage system P protein (glycine dehydrogenase): RLEG3_21155; dihydrolipoyl dehydrogenase: RLEG3_01275, RLEG3_19480, RLEG3_30890; glycine cleavage system T protein (aminomethyltransferase): RLEG3_05325, RLEG3_05390, RLEG3_21145; glycine cleavage system H protein: RLEG3_21150.
* Formate <=> CO2. Formate + NAD+ <=> H+ + CO2 + NADH (R00519, EC 1.17.1.9). Catalysed by formate dehydrogenase major subunit: RLEG3_30710; formate dehydrogenase iron-sulfur subunit: RLEG3_30715; formate dehydrogenase subunit delta: RLEG3_30700; formate dehydrogenase subunit gamma: RLEG3_30720.
* Glycolate <=> Glyoxylate. Glycolate + NADP+ <=> Glyoxylate + NADPH + H+ (R00465, EC 1.1.1.79). Catalysed by glyoxylate/hydroxypyruvate reductase: RLEG3_08365, RLEG3_33420.
* Glycolate => Glyoxylate. Glycolate + Acceptor <=> Glyoxylate + Reduced acceptor (R00476, EC 1.1.99.14). Catalysed by glycolate dehydrogenase FAD-linked subunit: RLEG3_12555; glycolate dehydrogenase FAD-binding subunit: RLEG3_12560; glycolate dehydrogenase iron-sulfur subunit: RLEG3_12565.
* Glycolate <=> Glyoxylate. Glycolate + NAD+ <=> Glyoxylate + NADH + H+ (R00717, EC 1.1.1.26). Catalysed by glyoxylate reductase: RLEG3_33205.
* L-Glutamate => L-Glutamine. ATP + L-Glutamate + Ammonia <=> ADP + Orthophosphate + L-Glutamine (R00253, EC 6.3.1.2). Catalysed by glutamine synthetase: RLEG3_05400, RLEG3_11870, RLEG3_15895, glnA (RLEG3_20155), RLEG3_25055, RLEG3_26135.
* Hydroxypyruvate <=> 2-Hydroxy-3-oxopropanoate (R01394, EC 5.3.1.22). Catalysed by hydroxypyruvate isomerase: RLEG3_04995, RLEG3_27430, RLEG3_27465.
* D-Glycerate <=> 2-Hydroxy-3-oxopropanoate. D-Glycerate + NAD+ <=> 2-Hydroxy-3-oxopropanoate + NADH + H+ (R01745, EC 1.1.1.60). Catalysed by 2-hydroxy-3-oxopropionate reductase: RLEG3_27335, RLEG3_27470.
* D-Glycerate <=> 2-Hydroxy-3-oxopropanoate. D-Glycerate + NADP+ <=> 2-Hydroxy-3-oxopropanoate + NADPH + H+ (R01747, EC 1.1.1.60). Catalysed by 2-hydroxy-3-oxopropionate reductase: RLEG3_27335, RLEG3_27470.
* D-Glycerate => 2-Phospho-D-glycerate. D-Glycerate + ATP <=> 2-Phospho-D-glycerate + ADP (R08572, EC 2.7.1.165). Catalysed by glycerate 2-kinase: RLEG3_18295.
* Acetate => Acetyl-CoA. ATP + Acetate + CoA <=> AMP + Diphosphate + Acetyl-CoA (R00235, EC 6.2.1.1). Catalysed by acetyl-CoA synthetase: RLEG3_30230, RLEG3_32195.
* 4-Hydroxy-2-oxoglutarate <=> Pyruvate + Glyoxylate (R00470, EC 4.1.3.42). Catalysed by 2-dehydro-3-deoxyphosphogluconate aldolase / (4S)-4-hydroxy-2-oxoglutarate aldolase: RLEG3_29550.
* N-Formylderivatives => Formate. Formamide + H2O <=> Formate + Ammonia (R00524, EC 3.5.1.49). Catalysed by formamidase: amiF (RLEG3_02335).
* N-Formylderivatives => Formate. N-Formyl-L-glutamate + H2O <=> Formate + L-Glutamate (R00525, EC 3.5.1.68). Catalysed by N-formylglutamate deformylase: RLEG3_06255.
* N-Formylderivatives => Formate. 10-Formyltetrahydrofolate + H2O <=> Formate + Tetrahydrofolate (R00944, EC 3.5.1.10). Catalysed by formyltetrahydrofolate deformylase: purU (RLEG3_05395), purU (RLEG3_33645).
* meso-Tartaric acid <=> 2-Hydroxy-3-oxosuccinate. meso-Tartaric acid + NAD+ <=> 2-Hydroxy-3-oxosuccinate + NADH + H+ (R02545, EC 1.1.1.93). Catalysed by tartrate dehydrogenase/decarboxylase / D-malate dehydrogenase: RLEG3_08350.
* (R,R)-Tartaric acid <=> 2-Hydroxy-3-oxosuccinate. (R,R)-Tartaric acid + NAD+ <=> 2-Hydroxy-3-oxosuccinate + NADH + H+ (R06180, EC 1.1.1.93). Catalysed by tartrate dehydrogenase/decarboxylase / D-malate dehydrogenase: RLEG3_08350.

## Compounds on the reference map, across all species
Oxygen; CO2; Ammonia; Pyruvate; Acetyl-CoA; L-Glutamate; 2-Oxoglutarate; Hydrogen peroxide; Acetate; Oxaloacetate; Glycine; Succinate; Glyoxylate; L-Aspartate; Formate; L-Glutamine; L-Serine; Succinyl-CoA; Propanoyl-CoA; Glycerone phosphate; Butanoyl-CoA; (S)-Malate; Citrate; Glycolate; Hydroxypyruvate; 3-Phospho-D-glycerate; Oxalate; D-Glycerate; Glycolaldehyde; Isocitrate; Oxalyl-CoA; Acetoacetyl-CoA; cis-Aconitate; meso-Tartaric acid; 2-Phospho-D-glycerate; (S)-Methylmalonyl-CoA; Formyl-CoA; Crotonoyl-CoA; Pentanoyl-CoA; (R,R)-Tartaric acid; Dihydroxyfumarate; 2-Phosphoglycolate; 4-Hydroxy-2-oxoglutarate; 2-Hydroxy-3-oxopropanoate; D-Ribulose 1,5-bisphosphate; (R)-Methylmalonyl-CoA; Ethylene glycol; Mesaconate; 3-Ethylmalate; 3-Oxalomalate; 3-Propylmalate; Formyl phosphate; 2-Hydroxy-3-oxoadipate; 2-Hydroxy-3-oxosuccinate; trans-2,3-Epoxysuccinate; (R)-3-Hydroxybutanoyl-CoA; L-threo-3-Methylaspartate; L-Malyl-CoA; Iminoaspartate; L-erythro-3-Methylmalyl-CoA; 2-Methylfumaryl-CoA; N-Formylderivatives; (2S)-Ethylmalonyl-CoA; (2S)-Methylsuccinyl-CoA; D-erythro-3-Hydroxyaspartate; (2R)-Ethylmalonyl-CoA; D-Ribulose 1-phosphate

## Modules complete in this genome
* Glyoxylate cycle (M00012)
* Propanoyl-CoA metabolism, propanoyl-CoA => succinyl-CoA (M00741)
* Glycine cleavage system (M00621)

## Related pathways
* Glycolysis / Gluconeogenesis; Citrate cycle (TCA cycle); Pentose phosphate pathway; Ascorbate and aldarate metabolism; Fatty acid degradation; Purine metabolism; Alanine, aspartate and glutamate metabolism; Glycine, serine and threonine metabolism; Cysteine and methionine metabolism; Pyruvate metabolism; Carbon fixation by Calvin cycle; Vitamin B6 metabolism; Nitrogen metabolism
